One subsystem of Path2Models BMID000000141882, a genome-scale metabolic model of Bacteroides salanitronis (strain DSM 18170 / JCM 13567 / BL78): 2 reactions and 4 genes.
The model assigns no subsystems; reactions are grouped by the KEGG pathway of their KEGG reaction, so a group may be only a fragment of its pathway. Arrows are two-way because the pipeline did not curate directions.

- H(+) + D-alanyl-D-alanine + ADP + phosphate <-> 2 D-alanine zwitterion + ATP in the intracellular. D-alanine:D-alanine ligase (ADP-forming) (EC 6.3.2.4), encoded by Bacsa_1450 or MetaCyc_GHA0_1560_MONOMER. KEGG R01150.
- D-alanine zwitterion <-> L-alanine zwitterion in the intracellular. alanine racemase (EC 5.1.1.1), encoded by Bacsa_1763 or MetaCyc_GHA0_1875_MONOMER. KEGG R00401.

Genes: Bacsa_1450, MetaCyc_GHA0_1560_MONOMER, Bacsa_1763, MetaCyc_GHA0_1875_MONOMER

Subsystem: D-Alanine metabolism